leucine synthesis, valine synthesis in Arabidopsis thaliana
Subsystem of Arnold2014_fum2_Cntl_Loopless_100220 (HAHerrmann/FluxSamplingCol0Fum2), a genome-scale metabolic model of Arabidopsis thaliana. It holds 4 reactions and 4 genes.

- 2-(alpha-Hydroxyethyl)thiamine diphosphate + Pyruvate -> ThPP, Thiamine pyrophosphate + 2-Acetolactate in the chloroplast. AL synthase (EC 2.2.1.6), encoded by 2*(CSR1 [AT3G48560]).
- 2-Acetolactate <-> 3-Hydroxy-3-methyl-2-oxobutanoic acid in the chloroplast. Ketol-acid reductoisomerase (EC 1.1.1.86), encoded by AT3G58610.
- H+, proton + Nicotinamide adenine dinucleotide phosphate - reduced + 3-Hydroxy-3-methyl-2-oxobutanoic acid -> Nicotinamide adenine dinucleotide phosphate + 2,3-Dihydroxy-3-methylbutanoate in the chloroplast. Ketol-acid reductoisomerase (EC 1.1.1.86), encoded by AT3G58610.
- 2,3-Dihydroxy-3-methylbutanoate -> H2O, water + 3-Methyl-2-oxobutanoate in the chloroplast. DH-acid dehydratase (EC 4.2.1.9), encoded by AT3G23940.

Genes: 2*, CSR1, AT3G58610, AT3G23940